. (ModelSEED/MicrobiomeNotebooks): Phenylalanine, tyrosine and tryptophan biosynthesis
Organism: Blautia sp. KLE 1732
22 reactions and 22 genes.
The model file names no subsystems; reactions are grouped by the subsystem or pathway that their identifiers have in BiGG, VMH, KEGG or MetaCyc, so a group may be only a fragment of its pathway.

1. ATP:shikimate 3-phosphotransferase (rxn01739_c0), EC 2.7.1.71
   ATP + Shikimate => ADP + H+ + 3-phosphoshikimate  (cytosol)
   Genes: BOCJFA_00055 or BOCJFA_12250 or BOCJFA_13505

2. Phosphoenolpyruvate:3-phosphoshikimate 5-O-(1-carboxyvinyl)-transferase (rxn02476_c0), EC 2.5.1.19
   Phosphoenolpyruvate + 3-phosphoshikimate <=> Phosphate + 5-O--1-Carboxyvinyl-3-phosphoshikimate  (cytosol)
   Genes: BOCJFA_07675

3. 5-O-(1-Carboxyvinyl)-3-phosphoshikimate phosphate-lyase (chorismate-forming) (rxn01255_c0), EC 4.2.3.5
   5-O--1-Carboxyvinyl-3-phosphoshikimate => Phosphate + Chorismate  (cytosol)
   Genes: BOCJFA_07395

4. Chorismate pyruvate-lyase (amino-accepting) (rxn00727_c0), EC 4.1.3.27
   L-Glutamine + Chorismate => Pyruvate + L-Glutamate + H+ + Anthranilate  (cytosol)
   Genes: (BOCJFA_04765 or BOCJFA_06495) and BOCJFA_04760

5. N-(5-Phospho-D-ribosyl)anthranilate:pyrophosphate phosphoribosyl-transferase (rxn00791_c0), EC 2.4.2.18
   Anthranilate + PRPP => PPi + H+ + N-5-phosphoribosyl-anthranilate  (cytosol)
   Genes: BOCJFA_04770

6. N-(5-Phospho-beta-D-ribosyl)anthranilate ketol-isomerase (rxn02508_c0), EC 5.3.1.24
   N-5-phosphoribosyl-anthranilate <=> 1-(2-carboxyphenylamino)-1-deoxyribulose 5-phosphate  (cytosol)
   Genes: BOCJFA_04780

7. 1-(2-Carboxyphenylamino)-1-deoxy-D-ribulose-5-phosphate carboxy-lyase(cyclizing) (rxn02507_c0), EC 4.1.1.48
   H+ + 1-(2-carboxyphenylamino)-1-deoxyribulose 5-phosphate => H2O + CO2 + Indoleglycerol phosphate  (cytosol)
   Genes: BOCJFA_04775

8. (1S,2R)-1-C-(indol-3-yl)glycerol 3-phosphate D-glyceraldehyde-3-phosphate-lyase (rxn01682_c0), EC 4.1.2.8, 4.2.1.20
   Indoleglycerol phosphate <=> Glyceraldehyde3-phosphate + indol  (cytosol)
   Genes: BOCJFA_04785 and BOCJFA_04790

9. L-serine hydro-lyase (adding indole; L-tryptophan-forming) (rxn00474_c0), EC 4.2.1.122, 4.2.1.20
   L-Serine + indol => H2O + L-Tryptophan  (cytosol)
   Genes: BOCJFA_04785 and BOCJFA_04790

10. Chorismate pyruvatemutase (rxn01256_c0), EC 5.4.99.5
   Chorismate => Prephenate  (cytosol)
   Genes: BOCJFA_06255 or BOCJFA_06255 or BOCJFA_13505

11. Prephenate:NAD+ oxidoreductase(decarboxylating) (rxn01268_c0), EC 1.3.1.12
   NAD + Prephenate => NADH + CO2 + p-hydroxyphenylpyruvate  (cytosol)
   Genes: BOCJFA_07680 or BOCJFA_07675

12. Prephenate:NADP+ oxidoreductase(decarboxylating) (rxn01269_c0), EC 1.3.1.13
   NADP + Prephenate => NADPH + CO2 + p-hydroxyphenylpyruvate  (cytosol)
   Genes: BOCJFA_07680

13. prephenate hydro-lyase (decarboxylating; phenylpyruvate-forming) (rxn01000_c0), EC 4.2.1.51, 4.2.1.91
   H+ + Prephenate => H2O + CO2 + Phenylpyruvate  (cytosol)
   Genes: BOCJFA_06255 or BOCJFA_06255 or BOCJFA_13505

14. L-arogenate:2-oxoglutarate aminotransferase (rxn01270_c0), EC 2.6.1.57, 2.6.1.78
   Oxaloacetate + Pretyrosine <=> L-Aspartate + Prephenate  (cytosol)
   Genes: BOCJFA_16105

15. chorismate pyruvate-lyase (amino-accepting; anthranilate-forming) (rxn00726_c0), EC 4.1.3.27
   NH3 + Chorismate => H2O + Pyruvate + H+ + Anthranilate  (cytosol)
   Genes: (BOCJFA_04765 or BOCJFA_06495) and BOCJFA_04760

16. Shikimate:NADP+ 3-oxidoreductase (rxn01740_c0), EC 1.1.1.25, 1.1.1.282
   NADP + Shikimate <=> NADPH + H+ + 3-Dehydroshikimate  (cytosol)
   Genes: BOCJFA_13150 or BOCJFA_13465 or BOCJFA_13485 or BOCJFA_13150 or BOCJFA_13465 or BOCJFA_13485

17. shikimate:NAD+ 3-oxidoreductase (rxn04662_c0), EC 1.1.1.-, 1.1.1.282
   NAD + Shikimate <=> NADH + H+ + 3-Dehydroshikimate  (cytosol)
   Genes: BOCJFA_13150 or BOCJFA_13465 or BOCJFA_13485

18. L-quinate:NAD+ 3-oxidoreductase (rxn01363_c0), EC 1.1.1.24, 1.1.1.282
   NAD + Quinate <=> NADH + H+ + 5-Dehydroquinate  (cytosol)
   Genes: BOCJFA_13150 or BOCJFA_13465 or BOCJFA_13485

19. 3-Dehydroquinate hydro-lyase (rxn02213_c0), EC 4.2.1.10
   5-Dehydroquinate => H2O + 3-Dehydroshikimate  (cytosol)
   Genes: BOCJFA_13470

20. L-quinate:NADP+ 3-oxidoreductase (rxn04661_c0), EC 1.1.1.282
   NADP + Quinate <=> NADPH + H+ + 5-Dehydroquinate  (cytosol)
   Genes: BOCJFA_13150 or BOCJFA_13465 or BOCJFA_13485

21. Phosphoenolpyruvate:D-erythrose-4-phosphate C-(1-carboxyvinyl)transferase (phosphate hydrolysing, 2-carboxy-2-oxoethyl-forming) (rxn01332_c0), EC 2.5.1.54, 4.1.2.15
   H2O + Phosphoenolpyruvate + D-Erythrose4-phosphate => Phosphate + DAHP  (cytosol)
   Genes: BOCJFA_13660

22. 2-Dehydro-3-deoxy-D-arabino-heptonate 7-phosphate phosphate-lyase (cyclyzing) (rxn02212_c0), EC 4.2.3.4
   DAHP => Phosphate + 5-Dehydroquinate  (cytosol)
   Genes: BOCJFA_08125

Genes: BOCJFA_04785, BOCJFA_04790, BOCJFA_00055, BOCJFA_12250, BOCJFA_13505, BOCJFA_07680, BOCJFA_07675, BOCJFA_08125, BOCJFA_04765, BOCJFA_06495, BOCJFA_04760, BOCJFA_06255, BOCJFA_13150, BOCJFA_13465, BOCJFA_13485, BOCJFA_07395, BOCJFA_16105, BOCJFA_04780, BOCJFA_04770, BOCJFA_13470, BOCJFA_13660, BOCJFA_04775